SRR9274667.asm1 (Gibbons-Lab/2021_microbiome_course_data): Anaplerotic Reactions
Organism: an organism or community that the file does not name
4 reactions and 4 genes.
The model file names no subsystems; reactions are grouped by the subsystem or pathway that their identifiers have in BiGG, VMH, KEGG or MetaCyc, so a group may be only a fragment of its pathway.

1. Malic enzyme (NAD) (ME1), EC 1.1.1.38, 1.1.1.39
   L-Malate + NAD+ → CO2 + NADH + Pyruvate  (cytosol)
   Genes: k141_136_30

2. Malic enzyme (NADP) (ME2), EC 1.1.1.40
   L-Malate + NADP+ → CO2 + NADPH + Pyruvate  (cytosol)
   Genes: k141_136_30

3. Inorganic diphosphatase (PPA), EC 3.6.1.1
   H2O + Diphosphate → H+ + 2 Phosphate  (cytosol)
   Genes: k141_136_69 or k141_288_212

4. Phosphoenolpyruvate carboxykinase (PPCK), EC 4.1.1.49
   ATP + Oxaloacetate → ADP + CO2 + Phosphoenolpyruvate  (cytosol)
   Genes: k141_570_41